One subsystem of Lreu_MM4_1A (Lactobacillus_reuteri_MM41A_GEM), a genome-scale metabolic model of Limosilactobacillus reuteri: 6 reactions and 12 genes.
The model file names no subsystems; reactions are grouped by the subsystem or pathway that their identifiers have in BiGG, VMH, KEGG or MetaCyc, so a group may be only a fragment of its pathway.

1. isocitrate dehydrogenase (NADP), EC 1.1.1.42
   Isocitrate + NADP+ <-> 2-Oxoglutarate + CO2 + NADPH  (cytosol)
   Genes: HMPREF0536_RS05540

2. 2-Oxogluterate dehydrogenase, EC 1.2.1.52, 1.2.4.2, 1.8.1.4, 2.3.1.61
   2-Oxoglutarate + CoA + NAD+ -> CO2 + NADH + Succinyl-CoA  (cytosol)
   Genes: HMPREF0536_RS05390 and b0727_missing and b0726_missing

3. fumarate reductase, EC 1.3.5.1
   Fumarate + Menaquinol 7 -> Menaquinone 7 + Succinate  (cytosol)
   Genes: HMPREF0536_RS07860 and HMPREF0536_RS10370 and HMPREF0536_RS01150 and HMPREF0536_RS10375

4. Succinate dehydrogenase, EC 1.3.5.1
   FAD + Succinate <-> FADH2 + Fumarate  (cytosol)
   Genes: HMPREF0536_RS10375

5. Fumarase, EC 4.2.1.2
   Fumarate + H2O <-> L-Malate  (cytosol)
   Genes: b4122_missing or b1612_missing or HMPREF0536_RS07865

6. malate dehydrogenase, EC 1.1.1.299, 1.1.1.37
   L-Malate + NAD+ <-> H+ + NADH + Oxaloacetate  (cytosol)
   Genes: HMPREF0536_RS07155

Subsystem: Citric Acid Cycle